AGORA2 Lactobacillus paracasei Lc 10: Tryptophan metabolism
Organism: Lactobacillus paracasei Lc 10
10 reactions and 11 genes.
Reactions are grouped by the subsystem they have in other AGORA2 strains.

1. Acetyl Coenzyme A C-Acetyltransferase (ACACT1r), EC 2.3.1.9
   2 Acetyl-CoA ⇌ Acetoacetyl-CoA + CoA  (cytoplasm)
   Genes: LCALC10_RS05090 or WP_003605374.1 or WP_003605374.1 or LCALC10_RS05090
   Rhea 21039; KEGG R00238; MetaNetX MNXR95194

2. anthranilate synthase (ANS), EC 4.1.3.27
   chorismate + L-glutamine → anthranilate + L-glutamate + H+ + Pyruvate  (cytoplasm)
   MetaNetX MNXR32743

3. anthranilate phosphoribosyltransferase (ANPRT), EC 2.4.2.18
   anthranilate + 5-Phospho-alpha-D-ribose 1-diphosphate → Diphosphate + N-(5-Phospho-D-ribosyl)anthranilate  (cytoplasm)
   Genes: 1051655.5.78_5.peg
   MetaNetX MNXR68365

4. phosphoribosylanthranilate isomerase (PRAI), EC 5.3.1.24
   N-(5-Phospho-D-ribosyl)anthranilate ⇌ 1-(2-Carboxyphenylamino)-1-deoxy-D-ribulose 5-phosphate  (cytoplasm)
   Genes: 1051655.5.76_6.peg
   MetaNetX MNXR4422

5. indole-3-glycerol-phosphate synthase (IGPS), EC 4.1.1.48
   1-(2-Carboxyphenylamino)-1-deoxy-D-ribulose 5-phosphate + H+ → C-(3-Indolyl)-glycerol 3-phosphate + CO2 + H2O  (cytoplasm)
   Genes: 1051655.5.77_9.peg
   MetaNetX MNXR3091

6. tryptophan synthase (indoleglycerol phosphate) (TRPS1), EC 4.2.1.20
   C-(3-Indolyl)-glycerol 3-phosphate + L-serine → Glyceraldehyde 3-phosphate + H2O + L-tryptophan  (cytoplasm)
   Genes: 1051655.5.74_10.peg or 1051655.5.75_11.peg
   MetaNetX MNXR7565

7. (1S,2R)-1-C-(indol-3-yl)glycerol 3-phosphate (TRPS3r), EC 4.2.1.20
   C-(3-Indolyl)-glycerol 3-phosphate ⇌ Glyceraldehyde 3-phosphate + Indole  (cytoplasm)
   Genes: LCALC10_RS13060 and LCALC10_RS13065
   MetaNetX MNXR9546

8. tryptophan synthase (indole) (TRPS2), EC 4.2.1.122, 4.2.1.20
   Indole + L-serine → H2O + L-tryptophan  (cytoplasm)
   Genes: LCALC10_RS13065 and LCALC10_RS13060

9. 5-(2-Formylethyl)-4,6-dihydroxypicolinate: NADP+ Oxidoreductase (FEDHPNTOR)
   5-(beta-Formylethyl)-4,6-dihydroxypicolinate + H2O + NADP+ ⇌ 5-(beta-Carboxyethyl)-4,6-dihydroxypicolinate + 2 H+ + NADPH  (cytoplasm)
   Genes: WP_003604085.1 or LCALC10_RS12975

10. 5-(2-Formylethyl)-4,6-dihydroxypicolinate: NAD+ Oxidoreductase (FEDHPOR)
   5-(beta-Formylethyl)-4,6-dihydroxypicolinate + H2O + NAD+ ⇌ 5-(beta-Carboxyethyl)-4,6-dihydroxypicolinate + 2 H+ + NADH  (cytoplasm)
   Genes: WP_003604085.1 or LCALC10_RS12975

Genes: LCALC10_RS05090, WP_003605374.1, 1051655.5.78_5.peg, WP_003604085.1, LCALC10_RS12975, 1051655.5.77_9.peg, 1051655.5.76_6.peg, 1051655.5.74_10.peg, 1051655.5.75_11.peg, LCALC10_RS13065, LCALC10_RS13060